Arginine biosynthesis - Lactococcus lactis subsp. lactis CV56
KEGG pathway llt00220
Organism: Lactococcus lactis subsp. lactis CV56 (Prokaryotes > Bacteria > Bacilli > Lactococcus)
Projected from a reference pathway through KEGG orthologs, so not all of it need apply to this organism.
Class: Metabolism > Amino acid metabolism

## Ornithine biosynthesis, glutamate => ornithine (module M00028, complete in this genome)
(1) L-Glutamate => N-Acetyl-L-glutamate. Acetyl-CoA + L-Glutamate <=> CoA + N-Acetyl-L-glutamate (R00259, EC 2.3.1.1). Catalysed by glutamate N-acetyltransferase / amino-acid N-acetyltransferase: argJ (CVCAS_0763).
(2) N-Acetyl-L-glutamate => N-Acetyl-L-glutamate 5-phosphate. ATP + N-Acetyl-L-glutamate <=> ADP + N-Acetyl-L-glutamate 5-phosphate (R02649, EC 2.7.2.8). Catalysed by acetylglutamate kinase: argB (CVCAS_0765).
(3) N-Acetyl-L-glutamate 5-phosphate => N-Acetyl-L-glutamate 5-semialdehyde. N-Acetyl-L-glutamate 5-semialdehyde + Orthophosphate + NADP+ <=> N-Acetyl-L-glutamate 5-phosphate + NADPH + H+ (R03443, EC 1.2.1.38). Catalysed by N-acetyl-gamma-glutamyl-phosphate reductase: argC (CVCAS_0762).
(4) N-Acetyl-L-glutamate 5-semialdehyde => N-Acetylornithine. N-Acetylornithine + 2-Oxoglutarate <=> N-Acetyl-L-glutamate 5-semialdehyde + L-Glutamate (R02283, EC 2.6.1.11). Catalysed by acetylornithine/N-succinyldiaminopimelate aminotransferase: argD (CVCAS_0764).
(5) N-Acetylornithine => L-Ornithine. N-Acetylornithine + H2O <=> Acetate + L-Ornithine (R00669, EC 3.5.1.16). Catalysed by acetylornithine deacetylase: argE (CVCAS_0473). Alternatively: N-Acetylornithine + L-Glutamate <=> L-Ornithine + N-Acetyl-L-glutamate (R02282, EC 2.3.1.35). Catalysed by glutamate N-acetyltransferase / amino-acid N-acetyltransferase: argJ.

## Arginine biosynthesis, ornithine => arginine (module M00844, complete in this genome)
(1) Carbamoyl phosphate + L-Ornithine => L-Citrulline. Carbamoyl phosphate + L-Ornithine <=> Orthophosphate + L-Citrulline (R01398, EC 2.1.3.3). Catalysed by ornithine carbamoyltransferase: arcB1 (CVCAS_0766), arcB2 (CVCAS_2023).
(2) L-Citrulline + L-Aspartate => N-(L-Arginino)succinate. ATP + L-Citrulline + L-Aspartate <=> AMP + Diphosphate + N-(L-Arginino)succinate (R01954, EC 6.3.4.5). Catalysed by argininosuccinate synthase: argG (CVCAS_0110).
(3) N-(L-Arginino)succinate => L-Arginine + Fumarate. N-(L-Arginino)succinate <=> Fumarate + L-Arginine (R01086, EC 4.3.2.1). Catalysed by argininosuccinate lyase: argH (CVCAS_0111).

## Ornithine-ammonia cycle (module M00978, partly present)
(1) Ammonia => L-Glutamine. ATP + L-Glutamate + Ammonia <=> ADP + Orthophosphate + L-Glutamine (R00253, EC 6.3.1.2). Catalysed by glutamine synthetase: glnA (CVCAS_2246).
(2) L-Glutamine => Carbamoyl phosphate. 2 ATP + L-Glutamine + HCO3- + H2O <=> 2 ADP + Orthophosphate + L-Glutamate + Carbamoyl phosphate (R00575, EC 6.3.5.5). Catalysed by carbamoyl-phosphate synthase large subunit: carB (CVCAS_1326); carbamoyl-phosphate synthase small subunit: carA (CVCAS_1509).
(3) Carbamoyl phosphate => L-Citrulline. Reaction R01398 (arcB1, arcB2), as in step 1 of module M00844.
(4) L-Citrulline => N-(L-Arginino)succinate. Reaction R01954 (argG), as in step 2 of module M00844.
(5) N-(L-Arginino)succinate => L-Arginine. Reaction R01086 (argH), as in step 3 of module M00844.
(6) L-Arginine => CO2 + Ammonia. Reaction R13308. No gene is listed for this step.

## Further reactions
* N-Acetyl-L-citrulline => L-Citrulline. N-Acetyl-L-citrulline + H2O <=> Acetate + L-Citrulline (R09107, EC 3.5.1.16). Catalysed by acetylornithine deacetylase: argE.
* Ammonia <=> Carbamoyl phosphate. ATP + Ammonia + HCO3- <=> ADP + Carbamoyl phosphate + H2O (R00150, EC 2.7.2.2). Catalysed by carbamate kinase: arcC1 (CVCAS_1605), arcC2 (CVCAS_2020), arcC3 (CVCAS_2021).
* L-Arginine <=> L-Citrulline. L-Arginine + H2O <=> L-Citrulline + Ammonia (R00552, EC 3.5.3.6). Catalysed by arginine deiminase: arcA (CVCAS_2024).
* L-Glutamine => Ammonia. L-Glutamine + H2O <=> L-Glutamate + Ammonia (R00256, EC 3.5.1.2, 6.3.5.5). Catalysed by carbamoyl-phosphate synthase large subunit: carB; carbamoyl-phosphate synthase small subunit: carA; phosphoribosylformylglycinamidine synthase subunit PurQ / glutaminase: purQ (CVCAS_1437).
* 2-Oxoglutarate => L-Glutamate. L-Alanine + 2-Oxoglutarate <=> Pyruvate + L-Glutamate (R00258, EC 2.6.1.2). Catalysed by alanine-synthesizing transaminase: aspC (CVCAS_0138).

## Modules complete in this genome
* Ornithine biosynthesis, glutamate => ornithine (M00028)
* Arginine biosynthesis, ornithine => arginine (M00844)
